A KEGG organism pathway
Organism: Rhizobium brockwellii (Prokaryotes > Bacteria > Alphaproteobacteria > Rhizobium) (part 1 of 2)
The steps and any description are KEGG's general ones. This genome's genes are matched to them by orthology.

Reaction sequence 1
1) Uroporphyrinogen III => Precorrin 2. 2 S-Adenosyl-L-methionine + Uroporphyrinogen III <=> 2 S-Adenosyl-L-homocysteine + Precorrin 2 (R03194, EC 2.1.1.107). Catalysed by uroporphyrin-III C-methyltransferase / precorrin-2 dehydrogenase / sirohydrochlorin ferrochelatase: cobA (RLCC275e_09330); uroporphyrin-III C-methyltransferase: cobA (RLCC275e_12075).
2) Precorrin 2 => Precorrin 3A. S-Adenosyl-L-methionine + Precorrin 2 <=> S-Adenosyl-L-homocysteine + Precorrin 3A + H+ (R03948, EC 2.1.1.130). Catalysed by precorrin-2/cobalt-factor-2 C20-methyltransferase: RLCC275e_30605.
3) Precorrin 3A => Precorrin 3B. Precorrin 3A + Oxygen + NADH + H+ <=> Precorrin 3B + NAD+ + H2O (R05217, EC 1.14.13.83). Catalysed by precorrin-3B synthase: cobG (RLCC275e_30615).
4) Precorrin 3B => Precorrin 4. S-Adenosyl-L-methionine + Precorrin 3B <=> S-Adenosyl-L-homocysteine + Precorrin 4 (R05180, EC 2.1.1.131). Catalysed by precorrin-3B C17-methyltransferase / cobalt-factor III methyltransferase: RLCC275e_30600.
5) Precorrin 4 => Precorrin 5. S-Adenosyl-L-methionine + Precorrin 4 <=> S-Adenosyl-L-homocysteine + Precorrin 5 (R05181, EC 2.1.1.133). Catalysed by precorrin-4/cobalt-precorrin-4 C11-methyltransferase: cobM (RLCC275e_30585).
6) Precorrin 5 => Precorrin 6X. Precorrin 6X + Acetate + S-Adenosyl-L-homocysteine <=> Precorrin 5 + S-Adenosyl-L-methionine + H2O (R05219, EC 2.1.1.152). Catalysed by precorrin-6A synthase: RLCC275e_30620.
7) Precorrin 6X => Precorrin 6Y. Precorrin 6Y + NADP+ <=> Precorrin 6X + NADPH + H+ (R05150, EC 1.3.1.54). Catalysed by precorrin-6A/cobalt-precorrin-6A reductase: RLCC275e_30595.
8) Precorrin 6Y => Precorrin 8X. 2 S-Adenosyl-L-methionine + Precorrin 6Y <=> 2 S-Adenosyl-L-homocysteine + Precorrin 8X + CO2 (R05149, EC 2.1.1.132). Catalysed by precorrin-6B C5,15-methyltransferase / cobalt-precorrin-6B C5,C15-methyltransferase: RLCC275e_30590.
9) Precorrin 8X <=> Hydrogenobyrinate (R05177, EC 5.4.99.61). Catalysed by precorrin-8X/cobalt-precorrin-8 methylmutase: RLCC275e_30610.
10) Hydrogenobyrinate => Hydrogenobyrinate a,c diamide. Hydrogenobyrinate + 2 L-Glutamine + 2 ATP + 2 H2O <=> Hydrogenobyrinate a,c diamide + 2 Orthophosphate + 2 L-Glutamate + 2 ADP (R05224, EC 6.3.5.9). Catalysed by cobyrinic acid a,c-diamide synthase: RLCC275e_12070.
11) Hydrogenobyrinate a,c diamide => Cob(II)yrinate a,c diamide. Hydrogenobyrinate a,c diamide + Cobalt ion + ATP + H2O <=> Cob(II)yrinate a,c diamide + Orthophosphate + ADP + H+ (R05227, EC 6.6.1.2). Catalysed by cobaltochelatase CobN: cobN (RLCC275e_12110); cobaltochelatase CobS: cobS (RLCC275e_19920); cobaltochelatase CobT: cobT (RLCC275e_19915).

Reaction sequence 2 (genes listed for only part of it)
1) GTP => Formamidopyrimidine nucleoside triphosphate. GTP + H2O <=> Formamidopyrimidine nucleoside triphosphate (R00428, EC 3.5.4.16). Catalysed by GTP cyclohydrolase IA: folE (RLCC275e_10495), folE (RLCC275e_27455).
2) Formamidopyrimidine nucleoside triphosphate => 2,5-Diaminopyrimidine nucleoside triphosphate. Formamidopyrimidine nucleoside triphosphate + H2O <=> 2,5-Diaminopyrimidine nucleoside triphosphate + Formate (R05046, EC 3.5.4.16). Catalysed by GTP cyclohydrolase IA: folE.
3) 2,5-Diaminopyrimidine nucleoside triphosphate <=> 2,5-Diamino-6-(5'-triphosphoryl-3',4'-trihydroxy-2'-oxopentyl)-amino-4-oxopyrimidine (R05048, EC 3.5.4.16). Catalysed by GTP cyclohydrolase IA: folE.
4) 2,5-Diamino-6-(5'-triphosphoryl-3',4'-trihydroxy-2'-oxopentyl)-amino-4-oxopyrimidine => 7,8-Dihydroneopterin 3'-triphosphate. 7,8-Dihydroneopterin 3'-triphosphate + H2O <=> 2,5-Diamino-6-(5'-triphosphoryl-3',4'-trihydroxy-2'-oxopentyl)-amino-4-oxopyrimidine (R04639, EC 3.5.4.16). Catalysed by GTP cyclohydrolase IA: folE.
5) 7,8-Dihydroneopterin 3'-triphosphate => Dihydroneopterin phosphate. Reaction R04638. No gene is listed for this step.
6) Dihydroneopterin phosphate => 7,8-Dihydroneopterin. Reaction R04621. No gene is listed for this step.
* Alternative to steps 5-6: 7,8-Dihydroneopterin 3'-triphosphate => 7,8-Dihydroneopterin. 7,8-Dihydroneopterin 3'-triphosphate + 3 H2O <=> 7,8-Dihydroneopterin + 3 Orthophosphate (R04620, EC 3.1.3.1). Catalysed by alkaline phosphatase: RLCC275e_21730; alkaline phosphatase D: RLCC275e_09985.
7) 7,8-Dihydroneopterin => 6-(Hydroxymethyl)-7,8-dihydropterin. 7,8-Dihydroneopterin <=> Glycolaldehyde + 6-(Hydroxymethyl)-7,8-dihydropterin (R03504, EC 4.1.2.25). Catalysed by 7,8-dihydroneopterin aldolase/epimerase/oxygenase: folB (RLCC275e_11180).
8) 6-(Hydroxymethyl)-7,8-dihydropterin => 6-Hydroxymethyl-7,8-dihydropterin diphosphate. ATP + 6-(Hydroxymethyl)-7,8-dihydropterin <=> AMP + 6-Hydroxymethyl-7,8-dihydropterin diphosphate (R03503, EC 2.7.6.3). Catalysed by 2-amino-4-hydroxy-6-hydroxymethyldihydropteridine diphosphokinase: folK (RLCC275e_11175).
9) From the product of step 7: 6-(Hydroxymethyl)-7,8-dihydropterin => Dihydropteroate. 6-(Hydroxymethyl)-7,8-dihydropterin + 4-Aminobenzoate <=> Dihydropteroate + H2O (R03066, EC 2.5.1.15). Catalysed by dihydropteroate synthase: folP (RLCC275e_11185).
10) From the product of step 8: 6-Hydroxymethyl-7,8-dihydropterin diphosphate => Dihydropteroate. 6-Hydroxymethyl-7,8-dihydropterin diphosphate + 4-Aminobenzoate <=> Diphosphate + Dihydropteroate (R03067, EC 2.5.1.15). Catalysed by dihydropteroate synthase: folP.
11) Dihydropteroate => Dihydrofolate. ATP + Dihydropteroate + L-Glutamate <=> ADP + Orthophosphate + Dihydrofolate (R02237, EC 6.3.2.12, 6.3.2.17). Catalysed by dihydrofolate synthase / folylpolyglutamate synthase: RLCC275e_22005.
12) Dihydrofolate <=> Tetrahydrofolate. Tetrahydrofolate + NAD+ <=> Dihydrofolate + NADH + H+ (R00936, EC 1.5.1.3). Catalysed by dihydrofolate reductase: RLCC275e_14145. Alternatively: Tetrahydrofolate + NADP+ <=> Dihydrofolate + NADPH + H+ (R00939, EC 1.5.1.3). Catalysed by dihydrofolate reductase: RLCC275e_14145.

Reaction sequence 3
1) UMP <=> UDP. ATP + UMP <=> ADP + UDP (R00158, EC 2.7.4.22). Catalysed by uridylate kinase: RLCC275e_09115.
2) UDP <=> UTP. ATP + UDP <=> ADP + UTP (R00156, EC 2.7.4.6). Catalysed by nucleoside-diphosphate kinase: ndk (RLCC275e_06180).
3) UTP => CTP. ATP + UTP + Ammonia <=> ADP + Orthophosphate + CTP (R00571, EC 6.3.4.2). Catalysed by CTP synthase: RLCC275e_10400. Alternatively: ATP + UTP + L-Glutamine + H2O <=> ADP + Orthophosphate + CTP + L-Glutamate (R00573, EC 6.3.4.2). Catalysed by CTP synthase: RLCC275e_10400.
4) CTP <=> CDP. ATP + CDP <=> ADP + CTP (R00570, EC 2.7.4.6). Catalysed by nucleoside-diphosphate kinase: ndk.

Reaction sequence 4
1) L-Aspartate => Iminoaspartate. L-Aspartate + Oxygen <=> Iminoaspartate + Hydrogen peroxide (R00481, EC 1.4.3.16). Catalysed by L-aspartate oxidase: RLCC275e_30540.
2) Iminoaspartate => Quinolinate. Quinolinate + 2 H2O + Orthophosphate <=> Iminoaspartate + Glycerone phosphate (R04292, EC 2.5.1.72). Catalysed by quinolinate synthase: nadA (RLCC275e_30545).
3) Quinolinate => Nicotinate D-ribonucleotide. Nicotinate D-ribonucleotide + Diphosphate + CO2 <=> Quinolinate + 5-Phospho-alpha-D-ribose 1-diphosphate (R03348, EC 2.4.2.19). Catalysed by nicotinate-nucleotide pyrophosphorylase (carboxylating): RLCC275e_30535.
4) Nicotinate D-ribonucleotide => Deamino-NAD+. ATP + Nicotinate D-ribonucleotide <=> Diphosphate + Deamino-NAD+ (R03005, EC 2.7.7.18). Catalysed by nicotinate-nucleotide adenylyltransferase: RLCC275e_21590.
5) Deamino-NAD+ => NAD+. ATP + Deamino-NAD+ + Ammonia <=> AMP + Diphosphate + NAD+ (R00189, EC 6.3.1.5). Catalysed by NAD+ synthase: nadE (RLCC275e_04880), RLCC275e_11360.

Reaction sequence 5
1) Pantothenate => D-4'-Phosphopantothenate. ATP + Pantothenate <=> ADP + D-4'-Phosphopantothenate (R03018, EC 2.7.1.33). Catalysed by type I pantothenate kinase: RLCC275e_22085.
2) D-4'-Phosphopantothenate => (R)-4'-Phosphopantothenoyl-L-cysteine. CTP + D-4'-Phosphopantothenate + L-Cysteine <=> CMP + Diphosphate + (R)-4'-Phosphopantothenoyl-L-cysteine (R04231, EC 6.3.2.5). Catalysed by phosphopantothenoylcysteine decarboxylase / phosphopantothenate---cysteine ligase: coaBC (RLCC275e_23685).
3) (R)-4'-Phosphopantothenoyl-L-cysteine => Pantetheine 4'-phosphate. (R)-4'-Phosphopantothenoyl-L-cysteine <=> Pantetheine 4'-phosphate + CO2 (R03269, EC 4.1.1.36). Catalysed by phosphopantothenoylcysteine decarboxylase / phosphopantothenate---cysteine ligase: coaBC.
4) Pantetheine 4'-phosphate => Dephospho-CoA. ATP + Pantetheine 4'-phosphate <=> Diphosphate + Dephospho-CoA (R03035, EC 2.7.7.3). Catalysed by pantetheine-phosphate adenylyltransferase: coaD (RLCC275e_09910).
5) Dephospho-CoA => CoA. ATP + Dephospho-CoA <=> ADP + CoA (R00130, EC 2.7.1.24). Catalysed by dephospho-CoA kinase: RLCC275e_21905.

Reaction sequence 6
1) GTP => (8S)-3',8-Cyclo-7,8-dihydroguanosine 5'-triphosphate. GTP + S-Adenosyl-L-methionine + Reduced acceptor <=> (8S)-3',8-Cyclo-7,8-dihydroguanosine 5'-triphosphate + 5'-Deoxyadenosine + L-Methionine + Acceptor (R09394, EC 4.1.99.22). Catalysed by GTP 3',8-cyclase: moaA (RLCC275e_11490).
2) (8S)-3',8-Cyclo-7,8-dihydroguanosine 5'-triphosphate => Precursor Z. (8S)-3',8-Cyclo-7,8-dihydroguanosine 5'-triphosphate + H2O <=> Precursor Z + Diphosphate (R11372, EC 4.6.1.17). Catalysed by cyclic pyranopterin monophosphate synthase: moaC (RLCC275e_10315).
3) Precursor Z => Molybdopterin. Precursor Z + 2 Thiocarboxy-[sulfur-carrier protein] <=> Molybdopterin + 2 Sulfur-carrier protein (R09395, EC 2.8.1.12). Catalysed by molybdopterin synthase catalytic subunit: RLCC275e_06200.
4) Molybdopterin => Adenylated molybdopterin. ATP + Molybdopterin <=> Diphosphate + Adenylated molybdopterin (R09726, EC 2.7.7.75). Catalysed by molybdopterin adenylyltransferase: moaB (RLCC275e_02735).
5) Adenylated molybdopterin => Molybdoenzyme molybdenum cofactor. Adenylated molybdopterin + Molybdate <=> Molybdoenzyme molybdenum cofactor + AMP + H2O (R09735, EC 2.10.1.1). Catalysed by molybdopterin molybdotransferase: RLCC275e_10320.

Reaction sequence 7
1) IMP => N6-(1,2-Dicarboxyethyl)-AMP. GTP + IMP + L-Aspartate <=> GDP + Orthophosphate + N6-(1,2-Dicarboxyethyl)-AMP (R01135, EC 6.3.4.4). Catalysed by adenylosuccinate synthase: RLCC275e_17245.
2) N6-(1,2-Dicarboxyethyl)-AMP => AMP. N6-(1,2-Dicarboxyethyl)-AMP <=> Fumarate + AMP (R01083, EC 4.3.2.2). Catalysed by adenylosuccinate lyase: RLCC275e_10910.
3) AMP => ADP. ATP + AMP <=> 2 ADP (R00127, EC 2.7.4.3). Catalysed by adenylate kinase: RLCC275e_07450.
4) ADP => ATP. ATP + NDP <=> ADP + Nucleoside triphosphate (R00331, EC 2.7.4.6). Catalysed by nucleoside-diphosphate kinase: ndk.

Reaction sequence 8
1) Tetrahydrofolate => 5,10-Methylenetetrahydrofolate. 5,10-Methylenetetrahydrofolate + Glycine + H2O <=> Tetrahydrofolate + L-Serine (R00945, EC 2.1.2.1). Catalysed by glycine hydroxymethyltransferase: RLCC275e_06380.
2) 5,10-Methylenetetrahydrofolate <=> 5,10-Methenyltetrahydrofolate. 5,10-Methylenetetrahydrofolate + NADP+ <=> 5,10-Methenyltetrahydrofolate + NADPH (R01220, EC 1.5.1.5). Catalysed by methylenetetrahydrofolate dehydrogenase (NADP+) / methenyltetrahydrofolate cyclohydrolase: folD (RLCC275e_01825).
3) 5,10-Methenyltetrahydrofolate <=> 10-Formyltetrahydrofolate. 5,10-Methenyltetrahydrofolate + H2O <=> 10-Formyltetrahydrofolate + H+ (R01655, EC 3.5.4.9). Catalysed by methylenetetrahydrofolate dehydrogenase (NADP+) / methenyltetrahydrofolate cyclohydrolase: folD.
4) 10-Formyltetrahydrofolate => Tetrahydrofolate. Tetrahydrofolate + Formate + ATP <=> ADP + Orthophosphate + 10-Formyltetrahydrofolate (R00943, EC 6.3.4.3). Catalysed by formate--tetrahydrofolate ligase: RLCC275e_15950.

Reaction sequence 9
1) Octanoyl-[acp] => [Lipoyl-carrier protein E2]-N6-octanoyl-L-lysine. Octanoyl-[acp] + Lipoyl-carrier protein E2 <=> [Lipoyl-carrier protein E2]-N6-octanoyl-L-lysine + Acyl-carrier protein (R12427, EC 2.3.1.181). Catalysed by lipoyl(octanoyl) transferase: lipB (RLCC275e_10620).
2) [Lipoyl-carrier protein E2]-N6-octanoyl-L-lysine => Enzyme N6-(dihydrolipoyl)lysine. [Lipoyl-carrier protein E2]-N6-octanoyl-L-lysine + [Fe-S] cluster scaffold protein carrying a [4Fe-4S]2+ cluster + 2 S-Adenosyl-L-methionine + 2 Reduced [2Fe-2S] ferredoxin + 8 H+ <=> Enzyme N6-(dihydrolipoyl)lysine + [Fe-S] cluster scaffold protein + 2 Hydrogen sulfide + 4 Fe2+ + 2 L-Methionine + 2 5'-Deoxyadenosine + 2 Oxidized [2Fe-2S] ferredoxin (R12423, EC 2.8.1.8). Catalysed by lipoyl synthase: lipA (RLCC275e_09245).
3) From the substrate of step 1: Octanoyl-[acp] => [Glycine cleavage system H]-N6-octanoyl-L-lysine. Octanoyl-[acp] + Glycine cleavage system H <=> [Glycine cleavage system H]-N6-octanoyl-L-lysine + Acyl-carrier protein (R12428, EC 2.3.1.181). Catalysed by lipoyl(octanoyl) transferase: lipB.
4) [Glycine cleavage system H]-N6-octanoyl-L-lysine => Dihydrolipoylprotein. [Glycine cleavage system H]-N6-octanoyl-L-lysine + [Fe-S] cluster scaffold protein carrying a [4Fe-4S]2+ cluster + 2 S-Adenosyl-L-methionine + 2 Reduced [2Fe-2S] ferredoxin + 8 H+ <=> Dihydrolipoylprotein + [Fe-S] cluster scaffold protein + 2 Hydrogen sulfide + 4 Fe2+ + 2 L-Methionine + 2 5'-Deoxyadenosine + 2 Oxidized [2Fe-2S] ferredoxin (R12424, EC 2.8.1.8). Catalysed by lipoyl synthase: lipA.

Reaction sequence 10
1) L-Glutamate => gamma-L-Glutamyl-L-cysteine. ATP + L-Glutamate + L-Cysteine <=> ADP + Orthophosphate + gamma-L-Glutamyl-L-cysteine (R00894, EC 6.3.2.2). Catalysed by glutamate---cysteine ligase: RLCC275e_02315.
2) gamma-L-Glutamyl-L-cysteine => Glutathione. ATP + gamma-L-Glutamyl-L-cysteine + Glycine <=> ADP + Orthophosphate + Glutathione (R00497, EC 6.3.2.3). Catalysed by glutathione synthase: gshB (RLCC275e_23585).

Reaction sequence 11 (genes listed for only part of it)
1) Uroporphyrinogen III => Precorrin 2. Reaction R03194 (cobA), as in step 1 of reaction sequence 1.
2) Precorrin 2 => Sirohydrochlorin. Precorrin 2 + NAD+ <=> Sirohydrochlorin + NADH + H+ (R03947, EC 1.3.1.76). Catalysed by uroporphyrin-III C-methyltransferase / precorrin-2 dehydrogenase / sirohydrochlorin ferrochelatase: cobA.
3) Sirohydrochlorin => Cobalt-sirohydrochlorin. Reaction R05807. No gene is listed for this step.
4) Cobalt-sirohydrochlorin => Cobalt-factor III. Cobalt-sirohydrochlorin + S-Adenosyl-L-methionine <=> Cobalt-factor III + S-Adenosyl-L-homocysteine (R05808, EC 2.1.1.151). Catalysed by precorrin-2/cobalt-factor-2 C20-methyltransferase: RLCC275e_30605.
5) Cobalt-factor III => Cobalt-precorrin 4. S-Adenosyl-L-methionine + Cobalt-factor III + Reduced acceptor <=> S-Adenosyl-L-homocysteine + Cobalt-precorrin 4 + Acceptor (R11580, EC 2.1.1.272). Catalysed by precorrin-3B C17-methyltransferase / cobalt-factor III methyltransferase: RLCC275e_30600.
6) Cobalt-precorrin 4 => Cobalt-precorrin 5A. Cobalt-precorrin 4 + S-Adenosyl-L-methionine <=> Cobalt-precorrin 5A + S-Adenosyl-L-homocysteine (R05810, EC 2.1.1.271). Catalysed by precorrin-4/cobalt-precorrin-4 C11-methyltransferase: cobM.
7) Cobalt-precorrin 5A => Cobalt-precorrin 5B. Cobalt-precorrin 5A + H2O <=> Cobalt-precorrin 5B + Acetaldehyde (R07772, EC 3.7.1.12). Catalysed by cobalt-precorrin 5A hydrolase: RLCC275e_12085.
8) Cobalt-precorrin 5B => Cobalt-precorrin 6. Reaction R07773. No gene is listed for this step.
9) Cobalt-precorrin 6 => Cobalt-dihydro-precorrin 6. Cobalt-precorrin 6 + NADH + H+ <=> Cobalt-dihydro-precorrin 6 + NAD+ (R05812, EC 1.3.1.106). Catalysed by precorrin-6A/cobalt-precorrin-6A reductase: RLCC275e_30595.
10) Cobalt-dihydro-precorrin 6 => Cobalt-precorrin 7. Cobalt-dihydro-precorrin 6 + S-Adenosyl-L-methionine <=> Cobalt-precorrin 7 + S-Adenosyl-L-homocysteine + CO2 (R07774, EC 2.1.1.196). Catalysed by precorrin-6B C5,15-methyltransferase / cobalt-precorrin-6B C5,C15-methyltransferase: RLCC275e_30590.
11) Cobalt-precorrin 7 => Cobalt-precorrin 8. Cobalt-precorrin 7 + S-Adenosyl-L-methionine <=> Cobalt-precorrin 8 + S-Adenosyl-L-homocysteine (R07775, EC 2.1.1.289). Catalysed by precorrin-6B C5,15-methyltransferase / cobalt-precorrin-6B C5,C15-methyltransferase: RLCC275e_30590.
12) Cobalt-precorrin 8 <=> Cobyrinate (R05814, EC 5.4.99.60). Catalysed by precorrin-8X/cobalt-precorrin-8 methylmutase: RLCC275e_30610.
13) Cobyrinate => Cob(II)yrinate a,c diamide. Cobyrinate + 2 L-Glutamine + 2 ATP + 2 H2O <=> Cob(II)yrinate a,c diamide + 2 L-Glutamate + 2 ADP + 2 Orthophosphate (R05815, EC 6.3.5.11). Catalysed by cobyrinic acid a,c-diamide synthase: RLCC275e_12070.

Reaction sequence 12 (genes listed for only part of it)
1) L-Glutamate => L-Glutamyl-tRNA(Glu). tRNA(Glu) + L-Glutamate + ATP <=> L-Glutamyl-tRNA(Glu) + Diphosphate + AMP (R05578, EC 6.1.1.17). Catalysed by glutamyl-tRNA synthetase: RLCC275e_19030.
2) L-Glutamyl-tRNA(Glu) => (S)-4-Amino-5-oxopentanoate. Reaction R04109. No gene is listed for this step.
3) (S)-4-Amino-5-oxopentanoate => 5-Aminolevulinate. 5-Aminolevulinate <=> (S)-4-Amino-5-oxopentanoate (R02272, EC 5.4.3.8). Catalysed by glutamate-1-semialdehyde 2,1-aminomutase: RLCC275e_20575.
4) 5-Aminolevulinate => Porphobilinogen. 2 5-Aminolevulinate <=> Porphobilinogen + 2 H2O (R00036, EC 4.2.1.24). Catalysed by porphobilinogen synthase: hemB (RLCC275e_06360), RLCC275e_34015, hemB (RLCC275e_34025).
5) Porphobilinogen => Hydroxymethylbilane. 4 Porphobilinogen + H2O <=> Hydroxymethylbilane + 4 Ammonia (R00084, EC 2.5.1.61). Catalysed by hydroxymethylbilane synthase: hemC (RLCC275e_20670), hemC (RLCC275e_34020).
6) Hydroxymethylbilane => Uroporphyrinogen III. Hydroxymethylbilane <=> Uroporphyrinogen III + H2O (R03165, EC 4.2.1.75). Catalysed by uroporphyrinogen-III synthase: RLCC275e_20675.
7) Uroporphyrinogen III => Coproporphyrinogen III. Uroporphyrinogen III <=> Coproporphyrinogen III + 4 CO2 (R03197, EC 4.1.1.37). Catalysed by uroporphyrinogen decarboxylase: RLCC275e_21880.
8) Coproporphyrinogen III => Protoporphyrinogen IX. Coproporphyrinogen III + Oxygen <=> Protoporphyrinogen IX + 2 CO2 + 2 H2O (R03220, EC 1.3.3.3). Catalysed by coproporphyrinogen III oxidase: hemF (RLCC275e_15780). Alternatively: Coproporphyrinogen III + 2 S-Adenosyl-L-methionine <=> Protoporphyrinogen IX + 2 CO2 + 2 L-Methionine + 2 5'-Deoxyadenosine (R06895, EC 1.3.98.3). Catalysed by oxygen-independent coproporphyrinogen III oxidase: hemN (RLCC275e_25785).
9) Protoporphyrinogen IX => Protoporphyrin. Protoporphyrinogen IX + 3 Acceptor <=> Protoporphyrin + 3 Reduced acceptor (R12605, EC 1.3.99.-). Catalysed by protoporphyrinogen IX oxidase: hemJ (RLCC275e_21875).
10) Protoporphyrin => Heme. Protoporphyrin + Fe2+ <=> Heme + 2 H+ (R00310, EC 4.98.1.1). Catalysed by protoporphyrin/coproporphyrin ferrochelatase: RLCC275e_18455.

Reaction sequence 13 (genes listed for only part of it)
1) Cob(II)yrinate a,c diamide => Adenosyl cobyrinate a,c diamide. 2 ATP + 2 Cob(II)yrinate a,c diamide + [Reduced NADPH---hemoprotein reductase] <=> 2 Triphosphate + 2 Adenosyl cobyrinate a,c diamide + [Oxidized NADPH---hemoprotein reductase] (R12184, EC 2.5.1.17). Catalysed by cob(I)alamin adenosyltransferase: RLCC275e_19760; cob(I)alamin adenosyltransferase: cobO (RLCC275e_12105).
2) Adenosyl cobyrinate a,c diamide => Adenosyl cobyrinate hexaamide. Adenosyl cobyrinate a,c diamide + 4 L-Glutamine + 4 ATP + 4 H2O <=> Adenosyl cobyrinate hexaamide + 4 L-Glutamate + 4 Orthophosphate + 4 ADP (R05225, EC 6.3.5.10). Catalysed by adenosylcobyric acid synthase: RLCC275e_12160.
3) Adenosyl cobyrinate hexaamide => Adenosyl cobinamide. ATP + Adenosyl cobyrinate hexaamide + (R)-1-Aminopropan-2-ol <=> ADP + Orthophosphate + Adenosyl cobinamide (R07302, EC 6.3.1.10). Catalysed by cobalamin biosynthesis protein CobC: RLCC275e_12065; adenosylcobinamide-phosphate synthase: RLCC275e_12060.
4) Adenosyl cobinamide => Adenosyl cobinamide phosphate. Adenosyl cobinamide + ATP <=> Adenosyl cobinamide phosphate + ADP (R05221, EC 2.7.1.156). Catalysed by adenosylcobinamide kinase / adenosylcobinamide-phosphate guanylyltransferase: cobU (RLCC275e_12120). Alternatively: Adenosyl cobinamide + GTP <=> Adenosyl cobinamide phosphate + GDP (R06558, EC 2.7.1.156). Catalysed by adenosylcobinamide kinase / adenosylcobinamide-phosphate guanylyltransferase: cobU.
* Alternative to steps 3-4: Adenosyl cobyrinate hexaamide => Adenosyl cobinamide phosphate. Adenosyl cobyrinate hexaamide + D-1-Aminopropan-2-ol O-phosphate + ATP <=> Adenosyl cobinamide phosphate + ADP + Orthophosphate (R06529, EC 6.3.1.10). Catalysed by cobalamin biosynthesis protein CobC: RLCC275e_12065; adenosylcobinamide-phosphate synthase: RLCC275e_12060.
5) Adenosyl cobinamide phosphate => Adenosine-GDP-cobinamide. Adenosyl cobinamide phosphate + GTP <=> Adenosine-GDP-cobinamide + Diphosphate (R05222, EC 2.7.7.62). Catalysed by adenosylcobinamide kinase / adenosylcobinamide-phosphate guanylyltransferase: cobU.
6) New starting compound: Dimethylbenzimidazole => N1-(5-Phospho-alpha-D-ribosyl)-5,6-dimethylbenzimidazole. Nicotinate D-ribonucleotide + Dimethylbenzimidazole <=> Nicotinate + N1-(5-Phospho-alpha-D-ribosyl)-5,6-dimethylbenzimidazole + H+ (R04148, EC 2.4.2.21). Catalysed by nicotinate-nucleotide--dimethylbenzimidazole phosphoribosyltransferase: cobT (RLCC275e_11845).
7) N1-(5-Phospho-alpha-D-ribosyl)-5,6-dimethylbenzimidazole => alpha-Ribazole. Reaction R04594. No gene is listed for this step.
8) Adenosine-GDP-cobinamide + alpha-Ribazole => Cobamide coenzyme. Cobamide coenzyme + GMP <=> Adenosine-GDP-cobinamide + alpha-Ribazole (R05223, EC 2.7.8.26). Catalysed by adenosylcobinamide-GDP ribazoletransferase: RLCC275e_11850.

Reaction sequence 14 (genes listed for only part of it)
1) GTP => 2,5-Diamino-6-(5-phospho-D-ribosylamino)pyrimidin-4(3H)-one. GTP + 4 H2O <=> Formate + 2,5-Diamino-6-(5-phospho-D-ribosylamino)pyrimidin-4(3H)-one + 2 Orthophosphate (R00425, EC 3.5.4.25). Catalysed by 3,4-dihydroxy 2-butanone 4-phosphate synthase / GTP cyclohydrolase II: ribB (RLCC275e_03060).
2) 2,5-Diamino-6-(5-phospho-D-ribosylamino)pyrimidin-4(3H)-one => 5-Amino-6-(5'-phosphoribosylamino)uracil. 2,5-Diamino-6-(5-phospho-D-ribosylamino)pyrimidin-4(3H)-one + H2O <=> 5-Amino-6-(5'-phosphoribosylamino)uracil + Ammonia (R03459, EC 3.5.4.26). Catalysed by diaminohydroxyphosphoribosylaminopyrimidine deaminase / 5-amino-6-(5-phosphoribosylamino)uracil reductase: ribD (RLCC275e_06390).
3) 5-Amino-6-(5'-phosphoribosylamino)uracil => 5-Amino-6-(5'-phospho-D-ribitylamino)uracil. 5-Amino-6-(5'-phospho-D-ribitylamino)uracil + NADP+ <=> 5-Amino-6-(5'-phosphoribosylamino)uracil + NADPH + H+ (R03458, EC 1.1.1.193). Catalysed by diaminohydroxyphosphoribosylaminopyrimidine deaminase / 5-amino-6-(5-phosphoribosylamino)uracil reductase: ribD.
4) 5-Amino-6-(5'-phospho-D-ribitylamino)uracil => 5-Amino-6-(1-D-ribitylamino)uracil. Reaction R07280. No gene is listed for this step.

Name of this pathway: Biosynthesis of cofactors - Rhizobium brockwellii
KEGG pathway rbw01240
Class: Pathway map
